One subsystem of AGORA2 Escherichia coli KTE210, a genome-scale metabolic model of Escherichia coli KTE210, version 2.01: 30 reactions and 41 genes.

1. homoserine O-succinyltransferase, EC 2.3.1.46
   L-homoserine + Succinyl-CoA -> CoA + O-Succinyl-L-homoserine  (cytosol)
   Genes: 1181756.3.47.peg

2. O-succinylhomoserine lyase reversible, EC 4.2.99.9
   L-cysteine + O-Succinyl-L-homoserine <-> L-cystathionine + H+ + Succinate  (cytosol)
   Genes: A15U_RS00235 or WP_001295694.1

3. cystathionine b-lyase, EC 4.4.1.8
   L-cystathionine + H2O -> L-homocysteine + Ammonium + Pyruvate  (cytosol)
   Genes: 1181756.3.3570_18.peg

4. Adenosylhomocysteinase, EC 3.3.1.1
   S-Adenosyl-L-homocysteine + H2O <-> Adenosine + L-homocysteine  (cytosol)
   Genes: WP_001007142.1

5. Cystathionine Beta-Synthase, EC 4.2.1.22
   L-homocysteine + L-serine -> L-cystathionine + H2O  (cytosol)
   Genes: 1181756.3.2963_5.peg or 1181756.3.2969_5.peg

6. Methionine Synthase, EC 2.1.1.13
   5-Methyltetrahydrofolate + L-homocysteine -> H+ + L-methionine + 5,6,7,8-Tetrahydrofolate  (cytosol)
   Genes: 1181756.3.54.peg

7. Methionine Adenosyltransferase, EC 2.5.1.6
   ATP + H2O + L-methionine -> S-Adenosyl-L-methionine + phosphate + Diphosphate  (cytosol)
   Genes: A15U_RS25715 or A15U_RS05590

8. Methyltransferase, EC 2.1.1.-
   5 Methyltetrahydropteroyltri L glutamate + S-Adenosyl-L-homocysteine + H+ <-> S-Adenosyl-L-methionine + Tetrahydropteroyltri L glutamate  (cytosol)
   Genes: A15U_RS00795

9. S-adenosyl-L-methionine:(S)-coclaurine-N-methyltransferase
   S-Adenosyl-L-methionine + (S)-Coclaurine <-> S-Adenosyl-L-homocysteine + H+ + (S)-N-Methylcoclaurine  (cytosol)
   Genes: WP_001542904.1 or A15U_RS12465

10. S-adenosylhomocysteine nucleosidase reversible, EC 3.2.2.9
   S-Adenosyl-L-homocysteine + H2O <-> Adenine + S-Ribosyl-L-homocysteine  (cytosol)
   Genes: A15U_RS19355 and A15U_RS19355

11. S-ribosylhomocysteine cleavage enzyme, EC 4.4.1.21
   S-Ribosyl-L-homocysteine -> 4,5-dihydroxy-2,3-pentanedione + L-homocysteine  (cytosol)
   Genes: WP_001130211.1 or A15U_RS06940

12. 5 methyltetrahydropteroyltriglutamate homocysteine S methyltransferase, EC 2.1.1.14
   5 Methyltetrahydropteroyltri L glutamate + L-homocysteine -> L-methionine + Tetrahydropteroyltri L glutamate  (cytosol)
   Genes: 1181756.3.4509_18.peg

13. methionine g lyase, EC 4.4.1.11
   H2O + L-methionine -> 2-Oxobutanoate + Methanethiol + Ammonium  (cytosol)
   Genes: A15U_RS10645

14. O-succinylhomoserine lyase (elimination), reversible, EC 4.2.99.9
   H2O + O-Succinyl-L-homoserine <-> 2-Oxobutanoate + H+ + Ammonium + Succinate  (cytosol)
   Genes: A15U_RS00235 or WP_001295694.1

15. L-methionine methanethiol-lyase
   L-methionine <-> 2-Aminobut-2-enoate + Methanethiol  (cytosol)
   Genes: A15U_RS10645

16. L-methionine-S-oxide reductase, reversible, EC 1.8.4.13, 1.8.4.14
   L-Methionine Sulfoxide + Reduced thioredoxin <-> H2O + L-methionine + Oxidized thioredoxin  (cytosol)
   Genes: A15U_RS20830

17. cysteine synthase (Thiosulfate), EC 2.5.1.47
   O-Acetyl-L-serine + Reduced thioredoxin + thiosulfate(2-) <-> Acetate + L-cysteine + H+ + Sulfite + Oxidized thioredoxin  (cytosol)
   Genes: A15U_RS08110

18. Cysteine Desulfhydrase, EC 4.4.1.1
   L-cysteine + H2O -> Hydrogen sulfide + Ammonium + Pyruvate  (cytosol)
   Genes: WP_000763931.1 or A15U_RS05185

19. cysteine synthase, EC 2.5.1.47
   O-Acetyl-L-serine + Hydrogen sulfide -> Acetate + L-cysteine + H+  (cytosol)
   Genes: 1181756.3.2963_5.peg or 1181756.3.2969_5.peg

20. Cysteine Transaminase, EC 2.6.1.1, 2.6.1.3
   2-Oxoglutarate + L-cysteine <-> L-glutamate + 3-mercaptopyruvate  (cytosol)
   Genes: WP_000612044.1

21. 2-keto-4-methylthiobutyrate transamination, EC 2.6.1.5, 2.6.1.57
   2-keto-4-methylthiobutyrate + L-glutamate -> 2-Oxoglutarate + L-methionine  (cytosol)
   Genes: A15U_RS16870

22. 3-Mercaptopyruvate:Cyanide Sulfurtransferase, EC 2.8.1.2
   3-mercaptopyruvate + Sulfite -> Pyruvate + thiosulfate(2-)  (cytosol)
   Genes: WP_000951213.1 or A15U_RS16075

23. 3-sulfolactate bisulfite-lyase
   3-Sulfolactate <-> H+ + Pyruvate + Sulfite  (cytosol)
   Genes: WP_001237796.1 or A15U_RS11945

24. 3-Mercaptolactate:NAD+ Oxidoreductase, EC 1.1.1.27
   3-Mercaptolactate + NAD+ <-> H+ + 3-mercaptopyruvate + NADH  (cytosol)
   Genes: A15U_RS02335

25. 3-Mercaptopyruvate Sulfurtransferase, EC 2.8.1.2
   hydrogen cyanide + 3-mercaptopyruvate -> H+ + Pyruvate + thiocyanate  (cytosol)
   Genes: WP_000951213.1 or A15U_RS16075

26. O-Acetyl-L-homoserine succinate-lyase (adding cysteine), EC 2.5.1.48
   O-Acetyl-L-homoserine + L-cysteine -> Acetate + L-cystathionine + H+  (cytosol)
   Genes: 1181756.3.4624.peg

27. S-adenosyl-L-methionine:S-adenosyl-L-methionine 3-amino-3-carboxypropyltransferase
   3 S-Adenosyl-L-methionine <-> 3 5-Methylthioadenosine + 4 H+ + Nicotianamine  (cytosol)
   Genes: A15U_RS08110

28. RE3009C
   Phosphoadenosine phosphosulfate + Reduced thioredoxin -> 2 H+ + adenosine 3,5-bismonophosphate(4-) + Sulfite + Oxidized thioredoxin  (cytosol)
   Genes: (unknown gene and A15U_RS06535) or (WP_000526492.1 or WP_001542782.1 or WP_000213028.1)

29. Serine acetyltransferase (EC 2.3.1.30)
   Acetyl-CoA + L-serine -> O-Acetyl-L-serine + CoA  (cytosol)
   Genes: 1181756.3.4176_1.peg or 1181756.3.832_4.peg

30. L-Serine Ammonia-Lyase Ec:4.3.1.17
   L-serine -> Ammonium + Pyruvate  (cytosol)
   Genes: WP_000624298.1 or WP_000622115.1 or ((A15U_RS04700 or A15U_RS11160 or A15U_RS06400) and (A15U_RS06400 or A15U_RS04700 or A15U_RS11160))

Genes: A15U_RS00795, WP_001007142.1, A15U_RS19355, WP_001542904.1, A15U_RS12465, A15U_RS08110, WP_000763931.1, A15U_RS05185, 1181756.3.2963_5.peg, 1181756.3.2969_5.peg, WP_000612044.1, 1181756.3.3570_18.peg, WP_000951213.1, A15U_RS16075, 1181756.3.47.peg, A15U_RS02335, A15U_RS25715, A15U_RS05590, 1181756.3.4624.peg, A15U_RS10645, 1181756.3.54.peg, A15U_RS20830, 1181756.3.4509_18.peg, A15U_RS06535, WP_000526492.1, WP_001542782.1, WP_000213028.1, WP_001130211.1, A15U_RS06940, 1181756.3.4176_1.peg, 1181756.3.832_4.peg, A15U_RS00235, WP_001295694.1, WP_001237796.1, A15U_RS11945, A15U_RS16870, WP_000624298.1, WP_000622115.1, A15U_RS04700, A15U_RS11160, A15U_RS06400

Subsystem: Methionine and cysteine metabolism